EMBL GEMs Rubrobacter radiotolerans RSPS 4: Reactions with no subsystem
Organism: Rubrobacter radiotolerans RSPS 4
23 reactions and 16 genes.

- H+ + Nicotinamide adenine dinucleotide - reduced + Ammonium + Pyruvate → L-Alanine + H2O + Nicotinamide adenine dinucleotide in the cytosol. L-alanine dehydrogenase (EC 1.4.1.1), encoded by WP_041338561.1.
- 0.000215957 10-Formyltetrahydrofolate + 0.497466 L-Alanine + 0.000215957 S-Adenosyl-L-methionine + 0.286451 L-Arginine + 0.233442 L-Asparagine + 0.233442 L-Aspartate + 52.4155 ATP + 0.00504062 Calcium + 0.00504062 Chloride + 0.000557809 Coenzyme A + 9.68419e-05 Co2+ + 0.129292 CTP + 0.000686609 Cu2+ + 0.0886878 L-Cysteine + 0.0253397 DATP + 0.0261638 DCTP + 0.0261638 DGTP + 0.0253397 DTTP + 0.000215957 Flavin adenine dinucleotide oxidized + 0.00650293 Fe2+ + 0.00756142 Fe3+ + 0.254849 L-Glutamine + 0.254849 L-Glutamate + 0.59329 Glycine + 0.208303 GTP + 47.0666 H2O + 0.0917461 L-Histidine + 0.281354 L-Isoleucine + 0.189029 Potassium + 0.436303 L-Leucine + 0.332324 L-Lysine + 0.148832 L-Methionine + 0.00840103 Magnesium + 0.000215957 5,10-Methylenetetrahydrofolate + 0.000669178 Mn2+ + 9.68419e-05 Menaquinol 8 + 0.00177318 Nicotinamide adenine dinucleotide + 0.000432883 Nicotinamide adenine dinucleotide phosphate + 0.179414 L-Phenylalanine + 0.214074 L-Proline + 0.000215957 Pyridoxal 5'-phosphate + 0.000215957 Riboflavin + 0.208977 L-Serine + 0.004201 Sulfate + 0.000215957 5,6,7,8-Tetrahydrofolate + 0.000215957 Thiamine diphosphate + 0.245675 L-Threonine + 0.0550478 L-Tryptophan + 0.133541 L-Tyrosine + 0.0968419 Undecaprenyl-diphospho-N-acetylmuramoyl-(N-acetylglucosamine)-L-ala-D-glu-meso-2,6-diaminopimeloyl-D-ala-D-ala + 0.139553 UTP + 0.409798 L-Valine + 0.000330231 Zinc → 52.2462 ADP + 52.2462 H+ + 52.242 Phosphate + 0.749462 Diphosphate in the cytosol. Biomass reaction, no gene assigned.
- Nicotinamide adenine dinucleotide + 1-Propanol ⇌ H+ + Nicotinamide adenine dinucleotide - reduced + Propanal in the cytosol. Alcohol dehydrogenase (propanol) (EC 1.1.1.202), encoded by WP_038683228.1 or WP_084263906.1.
- (S)-3-Hydroxydodecanoyl-CoA ⇌ H2O + Trans Dodec 2 enoyl CoA in the cytosol. 3 hydroxyacyl CoA dehydratase  3 hydroxydodecanoyl CoA, encoded by WP_038681916.1 or WP_038682509.1.
- Glutaredoxin (oxidized) + 2 Reduced glutathione → Glutaredoxin (reduced) + Oxidized glutathione in the cytosol. Glutaredoxin reductase (EC 1.8.4.2), encoded by WP_041339181.1.
- 2 Reduced glutathione + S-Sulfo-L-cysteine ⇌ L-Cysteine + Oxidized glutathione + H+ + Sulfite in the cytosol. SCYSSL, no gene assigned.
- L-Cysteine + H+ + Nicotinamide adenine dinucleotide phosphate - reduced → L-Alanine + Hydrogen sulfide + Nicotinamide adenine dinucleotide phosphate in the cytosol. Cysteine lyase (nadph), encoded by WP_084264048.1.
- Acetoacetyl-CoA + H+ + Nicotinamide adenine dinucleotide - reduced ⇌ Nicotinamide adenine dinucleotide + S 3 Hydroxybutyryl CoA in the cytosol. 3 hydroxyacyl CoA dehydrogenase  acetoacetyl CoA, encoded by WP_038682179.1 or WP_038683142.1.
- S 3 Hydroxybutyryl CoA ⇌ Crotonoyl-CoA + H2O in the cytosol. 3 hydroxyacyl CoA dehydratase  3 hydroxybutanoyl CoA, encoded by WP_038681916.1 or WP_038682509.1.
- 2-Hydroxyhepta-2-4-dienedioate ⇌ 2-Oxohept-3-ene-1,7-dioate in the cytosol. 2-hydroxyhepta-2,4-diene-1,7-dioate isomerase, no gene assigned.
- 5-Formamido-1-(5-phospho-D-ribosyl)imidazole-4-carboxamide → H2O + IMP in the cytosol. IMP cyclohydrolase (EC 3.5.4.10), encoded by WP_038680998.1.
- (S)-2-Acetolactate + H+ + Nicotinamide adenine dinucleotide phosphate - reduced → (R)-2,3-Dihydroxy-3-methylbutanoate + Nicotinamide adenine dinucleotide phosphate in the cytosol. Acetohydroxy acid isomeroreductase (EC 1.1.1.86), encoded by WP_038680111.1.
- 3-Oxohexanoyl-CoA + Coenzyme A → Acetyl-CoA + Butanoyl-CoA in the cytosol. 3-ketoacyl-CoA thiolase (EC 2.3.1.9), encoded by WP_038682572.1.
- Acetoacetyl-CoA + Acetyl-CoA + H2O → Coenzyme A + H+ + Hydroxymethylglutaryl CoA in the cytosol. Hydroxymethylglutaryl CoA synthase (ir) (EC 2.3.3.10), no gene assigned.
- 3-Oxooctanoyl-CoA + Coenzyme A → Acetyl-CoA + Hexanoyl-CoA (n-C6:0CoA) in the cytosol. 3-ketoacyl-CoA thiolase (EC 2.3.1.9), encoded by WP_038682572.1.
- 3-Oxodecanoyl-CoA + Coenzyme A → Acetyl-CoA + Octanoyl-CoA (n-C8:0CoA) in the cytosol. 3-ketoacyl-CoA thiolase (EC 2.3.1.9), encoded by WP_038682572.1.
- 3-Oxododecanoyl-CoA + Coenzyme A → Acetyl-CoA + Decanoyl-CoA (n-C10:0CoA) in the cytosol. 3-ketoacyl-CoA thiolase (EC 2.3.1.9), encoded by WP_038682572.1.
- 3-Oxotetradecanoyl-CoA + Coenzyme A → Acetyl-CoA + Dodecanoyl-CoA (n-C12:0CoA) in the cytosol. 3-ketoacyl-CoA thiolase (EC 2.3.1.9), encoded by WP_038682572.1.
- 3-Oxohexadecanoyl-CoA + Coenzyme A → Acetyl-CoA + Tetradecanoyl-CoA (n-C14:0CoA) in the cytosol. 3-ketoacyl-CoA thiolase (EC 2.3.1.9), encoded by WP_038682572.1.
- Coenzyme A + Nicotinamide adenine dinucleotide + 2R 2 Methyl 3 oxopropanoate → CO2 + Nicotinamide adenine dinucleotide - reduced + Propanoyl-CoA in the cytosol. Methylmalonate semialdehyde dehydrogenase, encoded by WP_041338557.1.
- 3-Phospho-D-glyceroyl phosphate + ADP ⇌ 3-Phospho-D-glycerate + ATP in the cytosol. Phosphoglycerate kinase, encoded by WP_038682075.1.
- 3-Phospho-D-glycerate ⇌ D-Glycerate 2-phosphate in the cytosol. Phosphoglycerate mutase (EC 5.4.2.12), encoded by WP_051589451.1.
- D-Glucose 6-phosphate + H2O → D-Glucose + Phosphate in the cytosol. PPGKr (EC 3.1.3.9), encoded by WP_038681313.1.

Genes: WP_041338561.1, WP_038683228.1, WP_084263906.1, WP_084264048.1, WP_038681916.1, WP_038682509.1, WP_041339181.1, WP_038682179.1, WP_038683142.1, WP_038680998.1, WP_038680111.1, WP_038682572.1, WP_041338557.1, WP_038682075.1, WP_051589451.1, WP_038681313.1